Metabolic pathways - Ooceraea biroi (clonal raider ant) (part 1 of 9)
KEGG pathway obo01100
Organism: Ooceraea biroi (clonal raider ant) (Eukaryotes > Animals > Insects > Hymenoptera)
Derived from the reference map by orthology, which does not show that the pathway is active here.
Class: Pathway map

[Fatty acid biosynthesis, elongation (module M00083, complete in this genome)]
1) Acetyl-[acyl-carrier protein] + Malonyl-[acyl-carrier protein] <=> Acetoacetyl-[acp]. Acetyl-[acyl-carrier protein] + Malonyl-[acyl-carrier protein] <=> Acetoacetyl-[acp] + CO2 + Acyl-carrier protein (R04355, EC 2.3.1.179, 2.3.1.85). Catalysed by fatty acid synthase, animal type: 105276900, 105277111, 105278724, 105278763, 105279620, 105285513, 105286065, 105287194, 105287903, FASN1 (105288090); 3-oxoacyl-[acyl-carrier-protein] synthase II: 105275460.
2) Acetoacetyl-[acp] <=> (3R)-3-Hydroxybutanoyl-[acyl-carrier protein]. (3R)-3-Hydroxybutanoyl-[acyl-carrier protein] + NADP+ <=> Acetoacetyl-[acp] + NADPH + H+ (R04533, EC 2.3.1.85). Catalysed by fatty acid synthase, animal type: 105276900, 105277111, 105278724, 105278763, 105279620, 105285513, 105286065, 105287194, 105287903, FASN1.
3) (3R)-3-Hydroxybutanoyl-[acyl-carrier protein] <=> But-2-enoyl-[acyl-carrier protein]. (3R)-3-Hydroxybutanoyl-[acyl-carrier protein] <=> But-2-enoyl-[acyl-carrier protein] + H2O (R04428, EC 2.3.1.85). Catalysed by fatty acid synthase, animal type: 105276900, 105277111, 105278724, 105278763, 105279620, 105285513, 105286065, 105287194, 105287903, FASN1.
4) But-2-enoyl-[acyl-carrier protein] <=> Butyryl-[acp]. Butyryl-[acp] + NADP+ <=> But-2-enoyl-[acyl-carrier protein] + NADPH + H+ (R04430, EC 2.3.1.85, 1.3.1.-). Catalysed by fatty acid synthase, animal type: 105276900, 105277111, 105278724, 105278763, 105279620, 105285513, 105286065, 105287194, 105287903, FASN1; mitochondrial enoyl-[acyl-carrier protein] reductase / trans-2-enoyl-CoA reductase: 105285056.
5) Butyryl-[acp] + Malonyl-[acyl-carrier protein] <=> 3-Oxohexanoyl-[acp]. Butyryl-[acp] + Malonyl-[acyl-carrier protein] <=> 3-Oxohexanoyl-[acp] + CO2 + Acyl-carrier protein (R04952, EC 2.3.1.179, 2.3.1.85). Catalysed by fatty acid synthase, animal type: 105276900, 105277111, 105278724, 105278763, 105279620, 105285513, 105286065, 105287194, 105287903, FASN1; 3-oxoacyl-[acyl-carrier-protein] synthase II: 105275460.
6) 3-Oxohexanoyl-[acp] <=> (3R)-3-Hydroxyhexanoyl-[acyl-carrier protein]. (3R)-3-Hydroxyhexanoyl-[acyl-carrier protein] + NADP+ <=> 3-Oxohexanoyl-[acp] + NADPH + H+ (R04953, EC 2.3.1.85). Catalysed by fatty acid synthase, animal type: 105276900, 105277111, 105278724, 105278763, 105279620, 105285513, 105286065, 105287194, 105287903, FASN1.
7) (3R)-3-Hydroxyhexanoyl-[acyl-carrier protein] <=> trans-Hex-2-enoyl-[acp]. (3R)-3-Hydroxyhexanoyl-[acyl-carrier protein] <=> trans-Hex-2-enoyl-[acp] + H2O (R04954, EC 2.3.1.85). Catalysed by fatty acid synthase, animal type: 105276900, 105277111, 105278724, 105278763, 105279620, 105285513, 105286065, 105287194, 105287903, FASN1.
8) trans-Hex-2-enoyl-[acp] <=> Hexanoyl-[acp]. Hexanoyl-[acp] + NADP+ <=> trans-Hex-2-enoyl-[acp] + NADPH + H+ (R04956, EC 2.3.1.85, 1.3.1.-). Catalysed by fatty acid synthase, animal type: 105276900, 105277111, 105278724, 105278763, 105279620, 105285513, 105286065, 105287194, 105287903, FASN1; mitochondrial enoyl-[acyl-carrier protein] reductase / trans-2-enoyl-CoA reductase: 105285056.
9) Hexanoyl-[acp] + Malonyl-[acyl-carrier protein] <=> 3-Oxooctanoyl-[acp]. Hexanoyl-[acp] + Malonyl-[acyl-carrier protein] <=> 3-Oxooctanoyl-[acp] + CO2 + Acyl-carrier protein (R04957, EC 2.3.1.179, 2.3.1.85). Catalysed by fatty acid synthase, animal type: 105276900, 105277111, 105278724, 105278763, 105279620, 105285513, 105286065, 105287194, 105287903, FASN1; 3-oxoacyl-[acyl-carrier-protein] synthase II: 105275460.
10) 3-Oxooctanoyl-[acp] <=> (3R)-3-Hydroxyoctanoyl-[acyl-carrier protein]. (3R)-3-Hydroxyoctanoyl-[acyl-carrier protein] + NADP+ <=> 3-Oxooctanoyl-[acp] + NADPH + H+ (R04536, EC 2.3.1.85). Catalysed by fatty acid synthase, animal type: 105276900, 105277111, 105278724, 105278763, 105279620, 105285513, 105286065, 105287194, 105287903, FASN1.
11) (3R)-3-Hydroxyoctanoyl-[acyl-carrier protein] <=> trans-Oct-2-enoyl-[acp]. (3R)-3-Hydroxyoctanoyl-[acyl-carrier protein] <=> trans-Oct-2-enoyl-[acp] + H2O (R04537, EC 2.3.1.85). Catalysed by fatty acid synthase, animal type: 105276900, 105277111, 105278724, 105278763, 105279620, 105285513, 105286065, 105287194, 105287903, FASN1.
12) trans-Oct-2-enoyl-[acp] <=> Octanoyl-[acp]. Octanoyl-[acp] + NADP+ <=> trans-Oct-2-enoyl-[acp] + NADPH + H+ (R04959, EC 2.3.1.85, 1.3.1.-). Catalysed by fatty acid synthase, animal type: 105276900, 105277111, 105278724, 105278763, 105279620, 105285513, 105286065, 105287194, 105287903, FASN1; mitochondrial enoyl-[acyl-carrier protein] reductase / trans-2-enoyl-CoA reductase: 105285056.
13) Octanoyl-[acp] + Malonyl-[acyl-carrier protein] <=> 3-Oxodecanoyl-[acp]. Octanoyl-[acp] + Malonyl-[acyl-carrier protein] <=> 3-Oxodecanoyl-[acp] + CO2 + Acyl-carrier protein (R04960, EC 2.3.1.179, 2.3.1.85). Catalysed by fatty acid synthase, animal type: 105276900, 105277111, 105278724, 105278763, 105279620, 105285513, 105286065, 105287194, 105287903, FASN1; 3-oxoacyl-[acyl-carrier-protein] synthase II: 105275460.
14) 3-Oxodecanoyl-[acp] <=> (3R)-3-Hydroxydecanoyl-[acyl-carrier protein]. (3R)-3-Hydroxydecanoyl-[acyl-carrier protein] + NADP+ <=> 3-Oxodecanoyl-[acp] + NADPH (R04534, EC 2.3.1.85). Catalysed by fatty acid synthase, animal type: 105276900, 105277111, 105278724, 105278763, 105279620, 105285513, 105286065, 105287194, 105287903, FASN1.
15) (3R)-3-Hydroxydecanoyl-[acyl-carrier protein] <=> trans-Dec-2-enoyl-[acp]. (3R)-3-Hydroxydecanoyl-[acyl-carrier protein] <=> trans-Dec-2-enoyl-[acp] + H2O (R04535, EC 2.3.1.85). Catalysed by fatty acid synthase, animal type: 105276900, 105277111, 105278724, 105278763, 105279620, 105285513, 105286065, 105287194, 105287903, FASN1.
16) trans-Dec-2-enoyl-[acp] <=> Decanoyl-[acp]. Decanoyl-[acp] + NADP+ <=> trans-Dec-2-enoyl-[acp] + NADPH + H+ (R04962, EC 2.3.1.85, 1.3.1.-). Catalysed by fatty acid synthase, animal type: 105276900, 105277111, 105278724, 105278763, 105279620, 105285513, 105286065, 105287194, 105287903, FASN1; mitochondrial enoyl-[acyl-carrier protein] reductase / trans-2-enoyl-CoA reductase: 105285056.
17) Decanoyl-[acp] + Malonyl-[acyl-carrier protein] <=> 3-Oxododecanoyl-[acp]. Decanoyl-[acp] + Malonyl-[acyl-carrier protein] <=> 3-Oxododecanoyl-[acp] + CO2 + Acyl-carrier protein (R04963, EC 2.3.1.179, 2.3.1.85). Catalysed by fatty acid synthase, animal type: 105276900, 105277111, 105278724, 105278763, 105279620, 105285513, 105286065, 105287194, 105287903, FASN1; 3-oxoacyl-[acyl-carrier-protein] synthase II: 105275460.
18) 3-Oxododecanoyl-[acp] <=> (3R)-3-Hydroxydodecanoyl-[acyl-carrier protein]. (3R)-3-Hydroxydodecanoyl-[acyl-carrier protein] + NADP+ <=> 3-Oxododecanoyl-[acp] + NADPH + H+ (R04964, EC 2.3.1.85). Catalysed by fatty acid synthase, animal type: 105276900, 105277111, 105278724, 105278763, 105279620, 105285513, 105286065, 105287194, 105287903, FASN1.
19) (3R)-3-Hydroxydodecanoyl-[acyl-carrier protein] <=> trans-Dodec-2-enoyl-[acp]. (3R)-3-Hydroxydodecanoyl-[acyl-carrier protein] <=> trans-Dodec-2-enoyl-[acp] + H2O (R04965, EC 2.3.1.85). Catalysed by fatty acid synthase, animal type: 105276900, 105277111, 105278724, 105278763, 105279620, 105285513, 105286065, 105287194, 105287903, FASN1.
20) trans-Dodec-2-enoyl-[acp] <=> Dodecanoyl-[acyl-carrier protein]. Dodecanoyl-[acyl-carrier protein] + NADP+ <=> trans-Dodec-2-enoyl-[acp] + NADPH + H+ (R04725, EC 2.3.1.85, 1.3.1.-). Catalysed by fatty acid synthase, animal type: 105276900, 105277111, 105278724, 105278763, 105279620, 105285513, 105286065, 105287194, 105287903, FASN1; mitochondrial enoyl-[acyl-carrier protein] reductase / trans-2-enoyl-CoA reductase: 105285056.
21) Dodecanoyl-[acyl-carrier protein] + Malonyl-[acyl-carrier protein] <=> 3-Oxotetradecanoyl-[acp]. Dodecanoyl-[acyl-carrier protein] + Malonyl-[acyl-carrier protein] <=> 3-Oxotetradecanoyl-[acp] + CO2 + Acyl-carrier protein (R04726, EC 2.3.1.179, 2.3.1.85). Catalysed by fatty acid synthase, animal type: 105276900, 105277111, 105278724, 105278763, 105279620, 105285513, 105286065, 105287194, 105287903, FASN1; 3-oxoacyl-[acyl-carrier-protein] synthase II: 105275460.
22) 3-Oxotetradecanoyl-[acp] <=> (3R)-3-Hydroxytetradecanoyl-[acyl-carrier protein]. (3R)-3-Hydroxytetradecanoyl-[acyl-carrier protein] + NADP+ <=> 3-Oxotetradecanoyl-[acp] + NADPH + H+ (R04566, EC 2.3.1.85). Catalysed by fatty acid synthase, animal type: 105276900, 105277111, 105278724, 105278763, 105279620, 105285513, 105286065, 105287194, 105287903, FASN1.
23) (3R)-3-Hydroxytetradecanoyl-[acyl-carrier protein] <=> trans-Tetradec-2-enoyl-[acp]. (3R)-3-Hydroxytetradecanoyl-[acyl-carrier protein] <=> trans-Tetradec-2-enoyl-[acp] + H2O (R04568, EC 2.3.1.85). Catalysed by fatty acid synthase, animal type: 105276900, 105277111, 105278724, 105278763, 105279620, 105285513, 105286065, 105287194, 105287903, FASN1.
24) trans-Tetradec-2-enoyl-[acp] <=> Tetradecanoyl-[acp]. Tetradecanoyl-[acp] + NADP+ <=> trans-Tetradec-2-enoyl-[acp] + NADPH + H+ (R04967, EC 2.3.1.85, 1.3.1.-). Catalysed by fatty acid synthase, animal type: 105276900, 105277111, 105278724, 105278763, 105279620, 105285513, 105286065, 105287194, 105287903, FASN1; mitochondrial enoyl-[acyl-carrier protein] reductase / trans-2-enoyl-CoA reductase: 105285056.
25) Tetradecanoyl-[acp] + Malonyl-[acyl-carrier protein] <=> 3-Oxohexadecanoyl-[acp]. Tetradecanoyl-[acp] + Malonyl-[acyl-carrier protein] <=> 3-Oxohexadecanoyl-[acp] + CO2 + Acyl-carrier protein (R04968, EC 2.3.1.179, 2.3.1.85). Catalysed by fatty acid synthase, animal type: 105276900, 105277111, 105278724, 105278763, 105279620, 105285513, 105286065, 105287194, 105287903, FASN1; 3-oxoacyl-[acyl-carrier-protein] synthase II: 105275460.
26) 3-Oxohexadecanoyl-[acp] <=> (3R)-3-Hydroxypalmitoyl-[acyl-carrier protein]. (3R)-3-Hydroxypalmitoyl-[acyl-carrier protein] + NADP+ <=> 3-Oxohexadecanoyl-[acp] + NADPH + H+ (R04543, EC 2.3.1.85). Catalysed by fatty acid synthase, animal type: 105276900, 105277111, 105278724, 105278763, 105279620, 105285513, 105286065, 105287194, 105287903, FASN1.
27) (3R)-3-Hydroxypalmitoyl-[acyl-carrier protein] <=> trans-Hexadec-2-enoyl-[acp]. (3R)-3-Hydroxypalmitoyl-[acyl-carrier protein] <=> trans-Hexadec-2-enoyl-[acp] + H2O (R04544, EC 2.3.1.85). Catalysed by fatty acid synthase, animal type: 105276900, 105277111, 105278724, 105278763, 105279620, 105285513, 105286065, 105287194, 105287903, FASN1.
28) trans-Hexadec-2-enoyl-[acp] <=> Hexadecanoyl-[acp]. Hexadecanoyl-[acp] + NADP+ <=> trans-Hexadec-2-enoyl-[acp] + NADPH + H+ (R04970, EC 2.3.1.85, 1.3.1.-). Catalysed by fatty acid synthase, animal type: 105276900, 105277111, 105278724, 105278763, 105279620, 105285513, 105286065, 105287194, 105287903, FASN1; mitochondrial enoyl-[acyl-carrier protein] reductase / trans-2-enoyl-CoA reductase: 105285056.

[beta-Oxidation (module M00087, complete in this genome)]
1) Palmitoyl-CoA <=> trans-Hexadec-2-enoyl-CoA. Palmitoyl-CoA + FAD <=> trans-Hexadec-2-enoyl-CoA + FADH2 (R01279, EC 1.3.3.6, 1.3.8.7, 1.3.8.9). Catalysed by acyl-CoA oxidase: 105276635, 105277574; acyl-CoA dehydrogenase: Mcad (105286556); very long chain acyl-CoA dehydrogenase: Acadvl (105276471).
2) trans-Hexadec-2-enoyl-CoA <=> (S)-3-Hydroxyhexadecanoyl-CoA. (S)-3-Hydroxyhexadecanoyl-CoA <=> trans-Hexadec-2-enoyl-CoA + H2O (R04738, EC 4.2.1.17). Catalysed by enoyl-CoA hydratase: Echs1 (105275362); enoyl-CoA hydratase / long-chain 3-hydroxyacyl-CoA dehydrogenase: Mtpalpha (105279823).
3) (S)-3-Hydroxyhexadecanoyl-CoA <=> 3-Oxopalmitoyl-CoA. (S)-3-Hydroxyhexadecanoyl-CoA + NAD+ <=> 3-Oxopalmitoyl-CoA + NADH + H+ (R04737, EC 1.1.1.211). Catalysed by enoyl-CoA hydratase / long-chain 3-hydroxyacyl-CoA dehydrogenase: Mtpalpha.
4) 3-Oxopalmitoyl-CoA <=> Tetradecanoyl-CoA + Acetyl-CoA. Tetradecanoyl-CoA + Acetyl-CoA <=> CoA + 3-Oxopalmitoyl-CoA (R03991, EC 2.3.1.16). Catalysed by acetyl-CoA acyltransferase 2: yip2 (105276393); acetyl-CoA acyltransferase: Mtpbeta (105285723).
5) Tetradecanoyl-CoA <=> trans-Tetradec-2-enoyl-CoA. Tetradecanoyl-CoA + FAD <=> trans-Tetradec-2-enoyl-CoA + FADH2 (R03990, EC 1.3.3.6, 1.3.8.7, 1.3.8.9). Catalysed by acyl-CoA oxidase: 105276635, 105277574; acyl-CoA dehydrogenase: Mcad; very long chain acyl-CoA dehydrogenase: Acadvl.
6) trans-Tetradec-2-enoyl-CoA <=> (S)-3-Hydroxytetradecanoyl-CoA. (S)-3-Hydroxytetradecanoyl-CoA <=> trans-Tetradec-2-enoyl-CoA + H2O (R04740, EC 4.2.1.17). Catalysed by enoyl-CoA hydratase: Echs1; enoyl-CoA hydratase / long-chain 3-hydroxyacyl-CoA dehydrogenase: Mtpalpha.
7) (S)-3-Hydroxytetradecanoyl-CoA <=> 3-Oxotetradecanoyl-CoA. (S)-3-Hydroxytetradecanoyl-CoA + NAD+ <=> 3-Oxotetradecanoyl-CoA + NADH (R04739, EC 1.1.1.211). Catalysed by enoyl-CoA hydratase / long-chain 3-hydroxyacyl-CoA dehydrogenase: Mtpalpha.
8) 3-Oxotetradecanoyl-CoA <=> Lauroyl-CoA + Acetyl-CoA. Lauroyl-CoA + Acetyl-CoA <=> CoA + 3-Oxotetradecanoyl-CoA (R03858, EC 2.3.1.16). Catalysed by acetyl-CoA acyltransferase 2: yip2; acetyl-CoA acyltransferase: Mtpbeta.
9) Lauroyl-CoA <=> 2-trans-Dodecenoyl-CoA. Lauroyl-CoA + FAD <=> 2-trans-Dodecenoyl-CoA + FADH2 (R03857, EC 1.3.3.6, 1.3.8.7). Catalysed by acyl-CoA oxidase: 105276635, 105277574; acyl-CoA dehydrogenase: Mcad.
10) 2-trans-Dodecenoyl-CoA <=> (S)-3-Hydroxydodecanoyl-CoA. (S)-3-Hydroxydodecanoyl-CoA <=> 2-trans-Dodecenoyl-CoA + H2O (R04170, EC 4.2.1.17). Catalysed by enoyl-CoA hydratase: Echs1; enoyl-CoA hydratase / long-chain 3-hydroxyacyl-CoA dehydrogenase: Mtpalpha.
11) (S)-3-Hydroxydodecanoyl-CoA <=> 3-Oxododecanoyl-CoA. (S)-3-Hydroxydodecanoyl-CoA + NAD+ <=> 3-Oxododecanoyl-CoA + NADH + H+ (R04741, EC 1.1.1.211). Catalysed by enoyl-CoA hydratase / long-chain 3-hydroxyacyl-CoA dehydrogenase: Mtpalpha.
12) 3-Oxododecanoyl-CoA <=> Decanoyl-CoA + Acetyl-CoA. Decanoyl-CoA + Acetyl-CoA <=> CoA + 3-Oxododecanoyl-CoA (R04742, EC 2.3.1.16). Catalysed by acetyl-CoA acyltransferase 2: yip2; acetyl-CoA acyltransferase: Mtpbeta.
13) Decanoyl-CoA <=> trans-Dec-2-enoyl-CoA. Decanoyl-CoA + FAD <=> trans-Dec-2-enoyl-CoA + FADH2 (R04754, EC 1.3.3.6, 1.3.8.7). Catalysed by acyl-CoA oxidase: 105276635, 105277574; acyl-CoA dehydrogenase: Mcad.
14) trans-Dec-2-enoyl-CoA <=> (S)-Hydroxydecanoyl-CoA. (S)-Hydroxydecanoyl-CoA <=> trans-Dec-2-enoyl-CoA + H2O (R04744, EC 4.2.1.17). Catalysed by enoyl-CoA hydratase: Echs1; enoyl-CoA hydratase / long-chain 3-hydroxyacyl-CoA dehydrogenase: Mtpalpha.
15) (S)-Hydroxydecanoyl-CoA <=> 3-Oxodecanoyl-CoA. (S)-Hydroxydecanoyl-CoA + NAD+ <=> 3-Oxodecanoyl-CoA + NADH + H+ (R04743, EC 1.1.1.211). Catalysed by enoyl-CoA hydratase / long-chain 3-hydroxyacyl-CoA dehydrogenase: Mtpalpha.
16) 3-Oxodecanoyl-CoA <=> Octanoyl-CoA + Acetyl-CoA. Octanoyl-CoA + Acetyl-CoA <=> CoA + 3-Oxodecanoyl-CoA (R03778, EC 2.3.1.16). Catalysed by acetyl-CoA acyltransferase 2: yip2; acetyl-CoA acyltransferase: Mtpbeta.
17) Octanoyl-CoA <=> trans-Oct-2-enoyl-CoA. Octanoyl-CoA + FAD <=> trans-Oct-2-enoyl-CoA + FADH2 (R03777, EC 1.3.3.6, 1.3.8.7). Catalysed by acyl-CoA oxidase: 105276635, 105277574; acyl-CoA dehydrogenase: Mcad.
18) trans-Oct-2-enoyl-CoA <=> (S)-3-Hydroxyoctanoyl-CoA. (S)-3-Hydroxyoctanoyl-CoA <=> trans-Oct-2-enoyl-CoA + H2O (R04746, EC 4.2.1.17). Catalysed by enoyl-CoA hydratase: Echs1; enoyl-CoA hydratase / long-chain 3-hydroxyacyl-CoA dehydrogenase: Mtpalpha.
19) (S)-3-Hydroxyoctanoyl-CoA <=> 3-Oxooctanoyl-CoA. (S)-3-Hydroxyoctanoyl-CoA + NAD+ <=> 3-Oxooctanoyl-CoA + NADH + H+ (R04745, EC 1.1.1.211). Catalysed by enoyl-CoA hydratase / long-chain 3-hydroxyacyl-CoA dehydrogenase: Mtpalpha.
20) 3-Oxooctanoyl-CoA <=> Hexanoyl-CoA + Acetyl-CoA. Hexanoyl-CoA + Acetyl-CoA <=> CoA + 3-Oxooctanoyl-CoA (R04747, EC 2.3.1.16). Catalysed by acetyl-CoA acyltransferase 2: yip2; acetyl-CoA acyltransferase: Mtpbeta.
21) Hexanoyl-CoA <=> trans-Hex-2-enoyl-CoA. Hexanoyl-CoA + FAD <=> trans-Hex-2-enoyl-CoA + FADH2 (R04751, EC 1.3.3.6, 1.3.8.1, 1.3.8.5, 1.3.8.7). Catalysed by acyl-CoA oxidase: 105276635, 105277574; butyryl-CoA dehydrogenase: Arc42 (105283842); acyl-CoA dehydrogenase: Mcad; short-chain 2-methylacyl-CoA dehydrogenase: 105285330, 105286634.
22) trans-Hex-2-enoyl-CoA <=> (S)-Hydroxyhexanoyl-CoA. (S)-Hydroxyhexanoyl-CoA <=> trans-Hex-2-enoyl-CoA + H2O (R04749, EC 4.2.1.17). Catalysed by enoyl-CoA hydratase: Echs1; enoyl-CoA hydratase / long-chain 3-hydroxyacyl-CoA dehydrogenase: Mtpalpha.
23) (S)-Hydroxyhexanoyl-CoA <=> 3-Oxohexanoyl-CoA. (S)-Hydroxyhexanoyl-CoA + NAD+ <=> 3-Oxohexanoyl-CoA + NADH + H+ (R04748, EC 1.1.1.211). Catalysed by enoyl-CoA hydratase / long-chain 3-hydroxyacyl-CoA dehydrogenase: Mtpalpha.
24) 3-Oxohexanoyl-CoA <=> Butanoyl-CoA + Acetyl-CoA. Acetyl-CoA + Butanoyl-CoA <=> CoA + 3-Oxohexanoyl-CoA (R01177, EC 2.3.1.16, 2.3.1.9). Catalysed by acetyl-CoA C-acetyltransferase: Acat1 (105282021), Acat2 (105282234); acetyl-CoA acyltransferase 2: yip2; acetyl-CoA acyltransferase: Mtpbeta.
25) Butanoyl-CoA <=> Crotonoyl-CoA. Butanoyl-CoA + FAD <=> FADH2 + Crotonoyl-CoA (R01175, EC 1.3.3.6, 1.3.8.1, 1.3.8.7). Catalysed by acyl-CoA oxidase: 105276635, 105277574; butyryl-CoA dehydrogenase: Arc42; acyl-CoA dehydrogenase: Mcad; short-chain 2-methylacyl-CoA dehydrogenase: 105285330, 105286634.
26) Crotonoyl-CoA <=> (S)-3-Hydroxybutanoyl-CoA. (S)-3-Hydroxybutanoyl-CoA <=> Crotonoyl-CoA + H2O (R03026, EC 4.2.1.17). Catalysed by enoyl-CoA hydratase: Echs1; enoyl-CoA hydratase / long-chain 3-hydroxyacyl-CoA dehydrogenase: Mtpalpha.
27) (S)-3-Hydroxybutanoyl-CoA <=> Acetoacetyl-CoA. Reaction R01975. No gene is listed for this step.
28) Acetoacetyl-CoA <=> Acetyl-CoA. 2 Acetyl-CoA <=> CoA + Acetoacetyl-CoA (R00238, EC 2.3.1.16, 2.3.1.9). Catalysed by acetyl-CoA C-acetyltransferase: Acat1, Acat2; acetyl-CoA acyltransferase 2: yip2; acetyl-CoA acyltransferase: Mtpbeta.

[Fatty acid elongation in mitochondria (module M00085, complete in this genome)]
1) Acyl-CoA + Acetyl-CoA => 3-Oxoacyl-CoA. Acyl-CoA + Acetyl-CoA <=> CoA + 3-Oxoacyl-CoA (R00391, EC 2.3.1.16). Catalysed by acetyl-CoA acyltransferase 2: yip2; acetyl-CoA acyltransferase: Mtpbeta.
2) 3-Oxoacyl-CoA => (3S)-3-Hydroxyacyl-CoA. (3S)-3-Hydroxyacyl-CoA + NAD+ <=> 3-Oxoacyl-CoA + NADH + H+ (R01778, EC 1.1.1.211). Catalysed by enoyl-CoA hydratase / long-chain 3-hydroxyacyl-CoA dehydrogenase: Mtpalpha.
3) (3S)-3-Hydroxyacyl-CoA => trans-2,3-Dehydroacyl-CoA. (3S)-3-Hydroxyacyl-CoA <=> trans-2,3-Dehydroacyl-CoA + H2O (R02685, EC 4.2.1.17). Catalysed by enoyl-CoA hydratase: Echs1; enoyl-CoA hydratase / long-chain 3-hydroxyacyl-CoA dehydrogenase: Mtpalpha.
4) trans-2,3-Dehydroacyl-CoA => Acyl-CoA. Acyl-CoA + NADP+ <=> trans-2,3-Dehydroacyl-CoA + NADPH + H+ (R07162, EC 1.3.1.38). Catalysed by mitochondrial enoyl-[acyl-carrier protein] reductase / trans-2-enoyl-CoA reductase: 105285056.
5) From the substrate of step 1: Butanoyl-CoA + Acetyl-CoA <=> 3-Oxohexanoyl-CoA. Reaction R01177 (Acat1, Acat2, yip2, Mtpbeta), as in step 24 of module M00087.
6) 3-Oxohexanoyl-CoA <=> (S)-Hydroxyhexanoyl-CoA. Reaction R04748 (Mtpalpha), as in step 23 of module M00087.
7) (S)-Hydroxyhexanoyl-CoA <=> trans-Hex-2-enoyl-CoA. Reaction R04749 (Echs1, Mtpalpha), as in step 22 of module M00087.
8) trans-Hex-2-enoyl-CoA <=> Hexanoyl-CoA. trans-Hex-2-enoyl-CoA + NADPH + H+ <=> Hexanoyl-CoA + NADP+ (R06985, EC 1.3.1.38). Catalysed by mitochondrial enoyl-[acyl-carrier protein] reductase / trans-2-enoyl-CoA reductase: 105285056.
9) Hexanoyl-CoA + Acetyl-CoA <=> 3-Oxooctanoyl-CoA. Reaction R04747 (yip2, Mtpbeta), as in step 20 of module M00087.
10) 3-Oxooctanoyl-CoA <=> (S)-3-Hydroxyoctanoyl-CoA. Reaction R04745 (Mtpalpha), as in step 19 of module M00087.
11) (S)-3-Hydroxyoctanoyl-CoA <=> trans-Oct-2-enoyl-CoA. Reaction R04746 (Echs1, Mtpalpha), as in step 18 of module M00087.
12) trans-Oct-2-enoyl-CoA <=> Octanoyl-CoA. Octanoyl-CoA + NADP+ <=> trans-Oct-2-enoyl-CoA + NADPH + H+ (R03776, EC 1.3.1.38). Catalysed by mitochondrial enoyl-[acyl-carrier protein] reductase / trans-2-enoyl-CoA reductase: 105285056.
13) Octanoyl-CoA + Acetyl-CoA <=> 3-Oxodecanoyl-CoA. Reaction R03778 (yip2, Mtpbeta), as in step 16 of module M00087.
14) 3-Oxodecanoyl-CoA <=> (S)-Hydroxydecanoyl-CoA. Reaction R04743 (Mtpalpha), as in step 15 of module M00087.
15) (S)-Hydroxydecanoyl-CoA <=> trans-Dec-2-enoyl-CoA. Reaction R04744 (Echs1, Mtpalpha), as in step 14 of module M00087.
16) trans-Dec-2-enoyl-CoA <=> Decanoyl-CoA. Decanoyl-CoA + NADP+ <=> trans-Dec-2-enoyl-CoA + NADPH + H+ (R04753, EC 1.3.1.38). Catalysed by mitochondrial enoyl-[acyl-carrier protein] reductase / trans-2-enoyl-CoA reductase: 105285056.
17) Decanoyl-CoA + Acetyl-CoA <=> 3-Oxododecanoyl-CoA. Reaction R04742 (yip2, Mtpbeta), as in step 12 of module M00087.
18) 3-Oxododecanoyl-CoA <=> (S)-3-Hydroxydodecanoyl-CoA. Reaction R04741 (Mtpalpha), as in step 11 of module M00087.
19) (S)-3-Hydroxydodecanoyl-CoA <=> 2-trans-Dodecenoyl-CoA. Reaction R04170 (Echs1, Mtpalpha), as in step 10 of module M00087.
20) 2-trans-Dodecenoyl-CoA <=> Lauroyl-CoA. Lauroyl-CoA + NADP+ <=> 2-trans-Dodecenoyl-CoA + NADPH + H+ (R03856, EC 1.3.1.38). Catalysed by mitochondrial enoyl-[acyl-carrier protein] reductase / trans-2-enoyl-CoA reductase: 105285056.
21) Lauroyl-CoA + Acetyl-CoA <=> 3-Oxotetradecanoyl-CoA. Reaction R03858 (yip2, Mtpbeta), as in step 8 of module M00087.
22) 3-Oxotetradecanoyl-CoA <=> (S)-3-Hydroxytetradecanoyl-CoA. Reaction R04739 (Mtpalpha), as in step 7 of module M00087.
23) (S)-3-Hydroxytetradecanoyl-CoA <=> trans-Tetradec-2-enoyl-CoA. Reaction R04740 (Echs1, Mtpalpha), as in step 6 of module M00087.
24) trans-Tetradec-2-enoyl-CoA <=> Tetradecanoyl-CoA. Tetradecanoyl-CoA + NADP+ <=> trans-Tetradec-2-enoyl-CoA + NADPH + H+ (R03989, EC 1.3.1.38). Catalysed by mitochondrial enoyl-[acyl-carrier protein] reductase / trans-2-enoyl-CoA reductase: 105285056.
25) Tetradecanoyl-CoA + Acetyl-CoA <=> 3-Oxopalmitoyl-CoA. Reaction R03991 (yip2, Mtpbeta), as in step 4 of module M00087.
26) 3-Oxopalmitoyl-CoA <=> (S)-3-Hydroxyhexadecanoyl-CoA. Reaction R04737 (Mtpalpha), as in step 3 of module M00087.
27) (S)-3-Hydroxyhexadecanoyl-CoA <=> trans-Hexadec-2-enoyl-CoA. Reaction R04738 (Echs1, Mtpalpha), as in step 2 of module M00087.
28) trans-Hexadec-2-enoyl-CoA <=> Palmitoyl-CoA. Palmitoyl-CoA + NADP+ <=> trans-Hexadec-2-enoyl-CoA + NADPH + H+ (R01278, EC 1.3.1.38). Catalysed by mitochondrial enoyl-[acyl-carrier protein] reductase / trans-2-enoyl-CoA reductase: 105285056.

[N-glycan precursor biosynthesis (module M00055, complete in this genome)]
1) Dolichyl phosphate <=> N-Acetyl-D-glucosaminyldiphosphodolichol. UDP-N-acetyl-alpha-D-glucosamine + Dolichyl phosphate <=> UMP + N-Acetyl-D-glucosaminyldiphosphodolichol (R05969, EC 2.7.8.15). Catalysed by UDP-N-acetylglucosamine--dolichyl-phosphate N-acetylglucosaminephosphotransferase: Alg7 (105283911).
2) N-Acetyl-D-glucosaminyldiphosphodolichol <=> N,N'-Chitobiosyldiphosphodolichol. UDP-N-acetyl-D-glucosamine + N-Acetyl-D-glucosaminyldiphosphodolichol <=> UDP + N,N'-Chitobiosyldiphosphodolichol (R05970, EC 2.4.1.141). Catalysed by beta-1,4-N-acetylglucosaminyltransferase: Alg13 (105286463); beta-1,4-N-acetylglucosaminyltransferase: Alg14 (105276371).
3) N,N'-Chitobiosyldiphosphodolichol <=> (GlcNAc)2 (Man)1 (PP-Dol)1. GDP-D-mannose + N,N'-Chitobiosyldiphosphodolichol <=> GDP + G00003 (R05972, EC 2.4.1.142). Catalysed by beta-1,4-mannosyltransferase: 105279534, 105279549.
4) (GlcNAc)2 (Man)1 (PP-Dol)1 <=> (GlcNAc)2 (Man)2 (PP-Dol)1. GDP-D-mannose + G00003 <=> GDP + G00004 (R05973, EC 2.4.1.132). Catalysed by alpha-1,3/alpha-1,6-mannosyltransferase: Alg2 (105288046).
5) (GlcNAc)2 (Man)2 (PP-Dol)1 <=> (GlcNAc)2 (Man)3 (PP-Dol)1. GDP-D-mannose + G00004 <=> GDP + G00005 (R06238, EC 2.4.1.257). Catalysed by alpha-1,3/alpha-1,6-mannosyltransferase: Alg2.
6) (GlcNAc)2 (Man)3 (PP-Dol)1 <=> (GlcNAc)2 (Man)4 (PP-Dol)1. G00005 + GDP-D-mannose <=> G10526 + GDP (R06127, EC 2.4.1.131). Catalysed by alpha-1,2-mannosyltransferase: Alg11 (105275616).
7) (GlcNAc)2 (Man)4 (PP-Dol)1 <=> (GlcNAc)2 (Man)5 (PP-Dol)1. G10526 + GDP-D-mannose <=> G00006 + GDP (R06128, EC 2.4.1.131). Catalysed by alpha-1,2-mannosyltransferase: Alg11.
8) (GlcNAc)2 (Man)5 (PP-Dol)1 <=> (GlcNAc)2 (Man)6 (PP-Dol)1. Dolichyl phosphate D-mannose + G00006 <=> Dolichyl phosphate + G10595 (R06258, EC 2.4.1.258). Catalysed by alpha-1,3-mannosyltransferase: Alg3 (105280429).
9) (GlcNAc)2 (Man)6 (PP-Dol)1 <=> (GlcNAc)2 (Man)7 (PP-Dol)1. Dolichyl phosphate D-mannose + G10595 <=> Dolichyl phosphate + G10596 (R06259, EC 2.4.1.259). Catalysed by alpha-1,2-mannosyltransferase: Alg9 (105284329).
10) (GlcNAc)2 (Man)7 (PP-Dol)1 <=> (GlcNAc)2 (Man)8 (PP-Dol)1. Dolichyl phosphate D-mannose + G10596 <=> Dolichyl phosphate + G10597 (R06260, EC 2.4.1.260). Catalysed by alpha-1,6-mannosyltransferase: Alg12 (105286193).
11) (GlcNAc)2 (Man)8 (PP-Dol)1 <=> (GlcNAc)2 (Man)9 (PP-Dol)1. Dolichyl phosphate D-mannose + G10597 <=> Dolichyl phosphate + G00007 (R06261, EC 2.4.1.261). Catalysed by alpha-1,2-mannosyltransferase: Alg9.
12) From the substrate of step 1: Dolichyl phosphate <=> Dolichyl beta-D-glucosyl phosphate. UDP-glucose + Dolichyl phosphate <=> UDP + Dolichyl beta-D-glucosyl phosphate (R01005, EC 2.4.1.117). Catalysed by dolichyl-phosphate beta-glucosyltransferase: wol (105283829).
13) Dolichyl beta-D-glucosyl phosphate + (GlcNAc)2 (Man)9 (PP-Dol)1 <=> (Glc)1 (GlcNAc)2 (Man)9 (PP-Dol)1. Dolichyl D-glucosyl phosphate + G00007 <=> Dolichyl phosphate + G10598 (R06262, EC 2.4.1.267). Catalysed by alpha-1,3-glucosyltransferase: 109610642.
14) (Glc)1 (GlcNAc)2 (Man)9 (PP-Dol)1 <=> (Glc)2 (GlcNAc)2 (Man)9 (PP-Dol)1. Dolichyl D-glucosyl phosphate + G10598 <=> Dolichyl phosphate + G10599 (R06263, EC 2.4.1.265). Catalysed by alpha-1,3-glucosyltransferase: xit (105284704).
15) (Glc)2 (GlcNAc)2 (Man)9 (PP-Dol)1 <=> (Glc)3 (GlcNAc)2 (Man)9 (PP-Dol)1. Dolichyl D-glucosyl phosphate + G10599 <=> Dolichyl phosphate + G00008 (R06264, EC 2.4.1.256). Catalysed by alpha-1,2-glucosyltransferase: Alg10 (105277645).

[Citrate cycle (TCA cycle, Krebs cycle) (module M00009, complete in this genome)]
1) Acetyl-CoA + Oxaloacetate <=> Citrate. Citrate + CoA <=> Acetyl-CoA + H2O + Oxaloacetate (R00351, EC 2.3.3.1). Catalysed by citrate synthase: kdn (105277279), 105284780.
2) Citrate <=> Isocitrate. Citrate <=> cis-Aconitate + H2O (R01325, EC 4.2.1.3). Catalysed by aconitate hydratase: 105285339, 105287510. Then: Isocitrate <=> cis-Aconitate + H2O (R01900, EC 4.2.1.3). Catalysed by aconitate hydratase: 105285339, 105287510. Alternatively: Citrate <=> Isocitrate (R01324, EC 4.2.1.3). Catalysed by aconitate hydratase: 105285339, 105287510.
3) Isocitrate <=> 2-Oxoglutarate. Isocitrate + NADP+ <=> Oxalosuccinate + NADPH + H+ (R01899, EC 1.1.1.42). Catalysed by isocitrate dehydrogenase: Idh (105284531). Then: Oxalosuccinate <=> 2-Oxoglutarate + CO2 (R00268, EC 1.1.1.42). Catalysed by isocitrate dehydrogenase: Idh. Alternatively: Isocitrate + NADP+ <=> 2-Oxoglutarate + CO2 + NADPH + H+ (R00267, EC 1.1.1.42). Catalysed by isocitrate dehydrogenase: Idh. Alternatively: Isocitrate + NAD+ <=> 2-Oxoglutarate + CO2 + NADH + H+ (R00709, EC 1.1.1.41). Catalysed by isocitrate dehydrogenase (NAD+): Idh3a (105274464), Idh3b (105276979), Idh3g (105285903).
4) 2-Oxoglutarate + Enzyme N6-(lipoyl)lysine => [Dihydrolipoyllysine-residue succinyltransferase] S-succinyldihydrolipoyllysine. 2-Oxoglutarate + Thiamin diphosphate <=> 3-Carboxy-1-hydroxypropyl-ThPP + CO2 (R00621, EC 1.2.4.2). Catalysed by 2-oxoglutarate dehydrogenase E1 component: Nc73EF (105275513). Then: 3-Carboxy-1-hydroxypropyl-ThPP + Enzyme N6-(lipoyl)lysine <=> [Dihydrolipoyllysine-residue succinyltransferase] S-succinyldihydrolipoyllysine + Thiamin diphosphate (R03316, EC 1.2.4.2). Catalysed by 2-oxoglutarate dehydrogenase E1 component: Nc73EF. Alternatively: 2-Oxoglutarate + Enzyme N6-(lipoyl)lysine <=> [Dihydrolipoyllysine-residue succinyltransferase] S-succinyldihydrolipoyllysine + CO2 (R01700, EC 1.2.4.2). Catalysed by 2-oxoglutarate dehydrogenase E1 component: Nc73EF.
5) [Dihydrolipoyllysine-residue succinyltransferase] S-succinyldihydrolipoyllysine => Succinyl-CoA + Enzyme N6-(dihydrolipoyl)lysine. Succinyl-CoA + Enzyme N6-(dihydrolipoyl)lysine <=> CoA + [Dihydrolipoyllysine-residue succinyltransferase] S-succinyldihydrolipoyllysine (R02570, EC 2.3.1.61). Catalysed by 2-oxoglutarate dehydrogenase E2 component (dihydrolipoamide succinyltransferase): 105283046.
6) Enzyme N6-(dihydrolipoyl)lysine <=> Enzyme N6-(lipoyl)lysine. Enzyme N6-(dihydrolipoyl)lysine + NAD+ <=> Enzyme N6-(lipoyl)lysine + NADH + H+ (R07618, EC 1.8.1.4). Catalysed by dihydrolipoyl dehydrogenase: 105274839.
7) Succinyl-CoA <=> Succinate. GTP + Succinate + CoA <=> GDP + Orthophosphate + Succinyl-CoA (R00432, EC 6.2.1.4). Catalysed by succinyl-CoA synthetase alpha subunit: Scsalpha1 (105286462); succinyl-CoA synthetase beta subunit: ScsbetaA (105278066). Alternatively: ITP + Succinate + CoA <=> IDP + Orthophosphate + Succinyl-CoA (R00727, EC 6.2.1.4). Catalysed by succinyl-CoA synthetase alpha subunit: Scsalpha1; succinyl-CoA synthetase beta subunit: ScsbetaA.
